A KEGG organism pathway
Organism: Pseudomonas sp. MRSN12121 (Prokaryotes > Bacteria > other Gammaproteobacteria > Pseudomonas)
Projected from a reference pathway through KEGG orthologs, so not all of it need apply to this organism.

Reactions:
  L-Tyrosine <=> 3-(4-Hydroxyphenyl)pyruvate. L-Tyrosine + 2-Oxoglutarate <=> 3-(4-Hydroxyphenyl)pyruvate + L-Glutamate (R00734, EC 2.6.1.1, 2.6.1.57, 2.6.1.9). Catalysed by aspartate aminotransferase: TO66_07960; histidinol-phosphate aminotransferase: TO66_04780, TO66_22585; aromatic-amino-acid transaminase: TO66_10405.
  Prephenate => 3-(4-Hydroxyphenyl)pyruvate. Prephenate + NAD+ <=> 3-(4-Hydroxyphenyl)pyruvate + CO2 + NADH + H+ (R01728, EC 1.3.1.12). Catalysed by cyclohexadieny/prephenate dehydrogenase / 3-phosphoshikimate 1-carboxyvinyltransferase: TO66_22580.

The pathway described above: Novobiocin biosynthesis - Pseudomonas sp. MRSN12121
KEGG pathway psem00401
Class: Metabolism > Biosynthesis of other secondary metabolites
